AGORA2 Salmonella enterica subsp enterica serovar Agona str 27 O 98: Lipopolysaccharide biosynthesis
Organism: Salmonella enterica subsp enterica serovar Agona str 27 O 98
30 reactions and 32 genes.

- D-Arabinose 5-phosphate + H2O + Phosphoenolpyruvate <-> 3-Deoxy-D-manno-octulosonate 8-phosphate + phosphate in the cytosol. 3-deoxy-D-manno-octulosonic-acid 8-phosphate synthease, reversible (EC 2.5.1.55), encoded by SA27_RS08930.
- H2O + 3-Deoxy-D-manno-octulosonate 8-phosphate -> 3-Deoxy-D-manno-2-octulosonate + phosphate in the cytosol. 3-deoxy-manno-octulosonate-8-phosphatase (EC 3.1.3.45), encoded by SA27_RS11415.
- CTP + 3-Deoxy-D-manno-2-octulosonate -> CMP-3-deoxy-D-manno-octulosonate + Diphosphate in the cytosol. 3-deoxy-manno-octulosonate cytidylyltransferase (EC 2.7.7.38), encoded by (SA27_RS14960 or WP_000011576.1) or (SA27_RS27135 or WP_000922422.1).
- CMP-3-deoxy-D-manno-octulosonate + KDO-lipid IV(A) <-> CMP + H+ + KDO(2)-lipid IV(A) in the cytosol. 3-deoxy-D-manno-octulosonic acid transferase (EC 2.4.99.13), no gene assigned.
- Dodecanoyl-ACP (n-C12:0ACP) + KDO(2)-lipid IV(A) -> acyl carrier protein + KDO(2)-lipid IV(A) with laurate in the cytosol. Endotoxin Synthesis (lauroyl transferase) (EC 2.3.1.-), encoded by SA27_RS09450 or WP_000163972.1 or SA27_RS16160 or SA27_RS17230.
- KDO(2)-lipid IV(A) with laurate + Myristoyl-ACP (n-C14:0ACP) -> acyl carrier protein + KDO(2)-lipid (A) in the cytosol. Endotoxin Synthesis (myristoyl transferase) (EC 2.3.1.-), encoded by WP_000448398.1.
- ADP-L-glycero-D-manno-heptose + KDO(2)-lipid (A) -> ADP + H+ + heptosyl-kdo2-lipidA in the cytosol. heptosyltransferase I (LPS core synthesis) (EC 2.4.1.-), encoded by SA27_RS20505.
- ADP-L-glycero-D-manno-heptose + heptosyl-kdo2-lipidA -> ADP + H+ + heptosyl-heptosyl-kdo2-lipidA in the cytosol. heptosyltransferase II (LPS core synthesis) (EC 2.4.1.-), encoded by SA27_RS20500.
- ATP + heptosyl-heptosyl-kdo2-lipidA -> ADP + H+ + phospho-heptosyl-heptosyl-kdo2-lipidA in the cytosol. LPS heptose kinase I (LPS core synthesis) (EC 2.7.1.166), encoded by SA27_RS20545.
- ADP-L-glycero-D-manno-heptose + phospho-heptosyl-heptosyl-kdo2-lipidA -> ADP + H+ + heptosyl-phospho-heptosyl-heptosyl-kdo2-lipidA in the cytosol. heptosyltransferase III (LPS core synthesis) (EC 2.4.1.-), encoded by SA27_RS20555.
- ATP + heptosyl-phospho-heptosyl-heptosyl-kdo2-lipidA -> ADP + H+ + phospho-heptosyl-phospho-heptosyl-heptosyl-kdo2-lipidA in the cytosol. LPS heptose kinase II (LPS core synthesis) (EC 2.7.1.167), encoded by SA27_RS20525.
- CMP-3-deoxy-D-manno-octulosonate + phospho-heptosyl-phospho-heptosyl-heptosyl-kdo2-lipidA -> CMP + H+ + kdo-phospho-heptosyl-phospho-heptosyl-heptosyl-kdo2-lipidA in the cytosol. 3-deoxy-D-manno-octulosonic acid transferase III (LPS core biosynthesis) (EC 2.4.99.12), encoded by SA27_RS20520.
- dTDP-L-rhamnose + kdo-phospho-heptosyl-phospho-heptosyl-heptosyl-kdo2-lipidA -> dTDP + H+ + inner core oligosaccharide lipid A (E coli) in the cytosol. rhamnosyltransferase I (LPS core biosynthesis) (EC 2.4.1.-), no gene assigned.
- inner core oligosaccharide lipid A (E coli) + UDPglucose -> glucosyl-inner core oligosaccharide lipid A + H+ + UDP in the cytosol. glucosyltransferase I (LPS core synthesis) (EC 2.4.1.-), encoded by SA27_RS20550.
- glucosyl-inner core oligosaccharide lipid A + UDPglucose -> galactosyl-glucosyl-inner core oligosaccharide lipid A + H+ + UDP in the cytosol. galactosyltransferase I (LPS core synthesis) (EC 2.4.1.-), encoded by SA27_RS20540.
- galactosyl-glucosyl-inner core oligosaccharide lipid A + UDPglucose -> glucosyl-galactosyl-glucosyl-inner core oligosaccharide lipid A + H+ + UDP in the cytosol. glucosyltransferase II (LPS core synthesis) (EC 2.4.1.-), no gene assigned.
- glucosyl-galactosyl-glucosyl-inner core oligosaccharide lipid A + UDPglucose -> glucosyl-glucosyl-galactosyl-glucosyl-inner core oligosaccharide lipid A + H+ + UDP in the cytosol. glucosyltransferase III (LPS core synthesis) (EC 2.4.1.-), no gene assigned.
- ADP-L-glycero-D-manno-heptose + glucosyl-glucosyl-galactosyl-glucosyl-inner core oligosaccharide lipid A -> ADP + core oligosaccharide lipid A + H+ in the cytosol. heptosyltransferase IV (LPS core synthesis) (EC 2.4.1.56), encoded by SA27_RS20515.
- CMP-3-deoxy-D-manno-octulosonate + 2,3,23-Tetrakis(beta-hydroxymyristoyl)-D-glucosaminyl-1,6-beta-D-glucosamine 1,4-bisphosphate -> CMP + H+ + KDO-lipid IV(A) in the cytosol. 3-deoxy-D-manno-octulosonic acid transferase (EC 2.4.99.12), no gene assigned.
- Sedoheptulose 7-phosphate <-> D-Glycero-D-manno-heptose 7-phosphate in the cytosol. sedoheptulose 7-phosphate isomerase (reversible) (EC 5.3.1.-), no gene assigned.
- ATP + D-Glycero-D-manno-heptose 7-phosphate -> ADP + D-Glycero-D-manno-heptose 1,7-bisphosphate + H+ in the cytosol. D-glycero-D-manno-heptose 7-phosphate kinase (EC 2.7.1.167, 2.7.7.70), no gene assigned.
- D-Glycero-D-manno-heptose 1,7-bisphosphate + H2O -> D-Glycero-D-manno-heptose 1-phosphate + phosphate in the cytosol. D-glycero-D-manno-heptose 1,7-bisphosphate phosphatase (EC 3.1.3.82, 3.1.3.83), encoded by SA27_RS27010 or WP_000830109.1.
- ATP + D-Glycero-D-manno-heptose 1-phosphate + H+ -> ADP-D-glycero-D-manno-heptose + Diphosphate in the cytosol. D-glycero-D-manno-hepose 1-phosphate adenyltransferase (EC 2.7.1.167, 2.7.7.70), no gene assigned.
- ADP-D-glycero-D-manno-heptose -> ADP-L-glycero-D-manno-heptose in the cytosol. ADP-D-glycero-D-manno-heptose epimerase (EC 5.1.3.20), encoded by SA27_RS20495.
- dTDP-4-dehydro-6-deoxy-L-mannose(2-) + H+ + NADPH <-> dTDP-L-rhamnose + NADP+ in the cytosol. dTDP-4-dehydrorhamnose reductase, reversible (EC 1.1.1.133), encoded by SA27_RS16310 or SA27_RS16310.
- H2O + UDP-3-O-(3-hydroxytetradecanoyl)-N-acetylglucosamine -> Acetate + UDP-3-O-(3-hydroxytetradecanoyl)-D-glucosamine in the cytosol. UDP-3-O-acetylglucosamine deacetylase (EC 3.5.1.108), encoded by SA27_RS08155 or WP_000595487.1.
- (R)-3-Hydroxytetradecanoyl-[acyl-carrier protein] + UDP-3-O-(3-hydroxytetradecanoyl)-D-glucosamine -> acyl carrier protein + H+ + UDP-2,3-bis(3-hydroxytetradecanoyl)glucosamine in the cytosol. UDP-3-O-(3-hydroxymyristoyl)glucosamine acyltransferase (EC 2.3.1.191), encoded by SA27_RS27115.
- 2,3-Bis(3-hydroxytetradecanoyl)-beta-D-glucosaminyl 1-phosphate + UDP-2,3-bis(3-hydroxytetradecanoyl)glucosamine -> H+ + Lipid A Disaccharide + UDP in the cytosol. Lipid A disaccaride synthase (EC 2.4.1.182), encoded by WP_000741214.1 or SA27_RS27100.
- ATP + Lipid A Disaccharide -> ADP + H+ + 2,3,23-Tetrakis(beta-hydroxymyristoyl)-D-glucosaminyl-1,6-beta-D-glucosamine 1,4-bisphosphate in the cytosol. Tetraacyldisaccharide 4kinase (EC 2.7.1.130), encoded by WP_000561696.1 or SA27_RS14945.
- H2O + UDP-2,3-bis(3-hydroxytetradecanoyl)glucosamine -> 2 H+ + 2,3-Bis(3-hydroxytetradecanoyl)-beta-D-glucosaminyl 1-phosphate + UMP in the cytosol. UDP-sugar hydrolase (EC 3.6.1.45), encoded by SA27_RS13185.

Genes: SA27_RS20495, SA27_RS09450, WP_000163972.1, SA27_RS16160, SA27_RS17230, WP_000448398.1, SA27_RS20540, SA27_RS20550, SA27_RS27010, WP_000830109.1, SA27_RS20545, SA27_RS20525, SA27_RS20505, SA27_RS20500, SA27_RS20555, SA27_RS20515, SA27_RS14960, WP_000011576.1, SA27_RS27135, WP_000922422.1, SA27_RS11415, SA27_RS08930, WP_000741214.1, SA27_RS27100, SA27_RS20520, SA27_RS16310, WP_000561696.1, SA27_RS14945, SA27_RS27115, SA27_RS08155, WP_000595487.1, SA27_RS13185